Peptidoglycan biosynthesis in Chlamydia trachomatis D/UW-3/CX
Subsystem of Chlamydia_trachomatis_D/UW-3/CX_SEED_model (dengxiao01/model_contorl), a genome-scale metabolic model of Chlamydia trachomatis D/UW-3/CX. It holds 5 reactions and 2 genes.
The model file names no subsystems; reactions are grouped by the subsystem or pathway that their identifiers have in BiGG, VMH, KEGG or MetaCyc, so a group may be only a fragment of its pathway.

reaction | equation | compartment | EC | gene rule | PMID
mnxr146661c3 | UDP + H(+) + beta-D-GlcNAc-(1->4)-Mur2Ac(oyl-L-Ala-gamma-D-Glu-L-Lys-D-Ala-D-Ala)-di-trans,octa-cis-undecaprenyl diphosphate <=> UDP-N-acetyl-alpha-D-glucosamine + Mur2Ac(oyl-L-Ala-gamma-D-Glu-L-Lys-D-Ala-D-Ala)-di-trans,octa-cis-undecaprenyl diphosphate | cytoplasm | 2.4.1.227 | peg.778 | -
mnxr151860c3 | UDP + H(+) + di-trans-octa-cis-undecaprenyl diphospho-[N-acetyl-alpha-D-glucosaminyl-(1->4)]-N-acetyl-alpha-D-muramoyl-L-alanyl-D-glutamyl-meso-2,6-diaminopimeloyl-D-alanyl-D-alanine <=> UDP-N-acetyl-alpha-D-glucosamine + di-trans-octa-cis-undecaprenyl diphospho-N-acetyl-alpha-D-muramoyl-L-alanyl-D-glutamyl-meso-2,6-diaminopimeloyl-D-alanyl-D-alanine | cytoplasm | 2.4.1.227 | peg.778 | -
mnxr145902c3 | UMP + di-trans-octa-cis-undecaprenyl diphospho-N-acetyl-alpha-D-muramoyl-L-alanyl-D-glutamyl-meso-2,6-diaminopimeloyl-D-alanyl-D-alanine <=> UDP-N-acetylmuramoyl-L-alanyl-D-glutamyl-6-carboxy-L-lysyl-D-alanyl- D-alanine + all-trans-undecaprenyl phosphate | cytoplasm | 2.7.8.13 | peg.774 | -
mnxr151527c3 | UMP + Mur2Ac(oyl-L-Ala-gamma-D-Glu-L-Lys-D-Ala-D-Ala)-di-trans,octa-cis-undecaprenyl diphosphate <=> UDP-N-acetyl-alpha-D-muramoyl-L-alanyl-gamma-D-glutamyl-L-lysyl-D-alanyl-D-alanine + all-trans-undecaprenyl phosphate | cytoplasm | 2.7.8.13 | peg.774 | -
mnxr195399c3 | di-trans,octa-cis-undecaprenyl diphosphate + H2O => H(+) + all-trans-undecaprenyl phosphate + phosphate | cytoplasm | 3.6.1.27 | - | -

Genes: peg.774, peg.778